One subsystem of bacc_sp_cf (Porthmeus/MeMoMe), a genome-scale metabolic model of an organism or community that the file does not name: 16 reactions.

reaction | equation | compartment | EC | gene rule | PMID
ATP:D-glucose 6-phosphotransferase | ATP + beta-D-Glucose => ADP + beta-D-Glucose 6-phosphate | cytosol | 2.7.1.1, 2.7.1.2 | - | -
alpha-D-Glucose 6-phosphate ketol-isomerase | D-glucose-6-phosphate <=> beta-D-Glucose 6-phosphate | cytosol | 5.1.3.15, 5.3.1.9 | - | -
beta-D-Glucose 6-phosphate ketol-isomerase | beta-D-Glucose 6-phosphate <=> D-fructose-6-phosphate | cytosol | 5.3.1.9 | - | -
D-Glucose-6-phosphate ketol-isomerase | D-glucose-6-phosphate <=> D-fructose-6-phosphate | cytosol | 5.3.1.9 | - | -
ATP:D-fructose-6-phosphate 1-phosphotransferase | ATP + D-fructose-6-phosphate => ADP + D-fructose-1,6-bisphosphate | cytosol | 2.7.1.11 | - | -
D-Fructose-1,6-bisphosphate D-glyceraldehyde-3-phosphate-lyase | D-fructose-1,6-bisphosphate <=> Glyceraldehyde3-phosphate + Glycerone-phosphate | cytosol | 4.1.2.13 | - | -
D-Fructose 1-phosphate D-glyceraldehyde-3-phosphate-lyase | D-fructose-1-phosphate <=> Glycerone-phosphate + D-Glyceraldehyde | cytosol | 4.1.2.13 | - | -
D-Glyceraldehyde-3-phosphate ketol-isomerase | Glyceraldehyde3-phosphate <=> Glycerone-phosphate | cytosol | 5.3.1.1 | - | -
D-Glyceraldehyde:NAD+ oxidoreductase | NAD + H2O + D-Glyceraldehyde => 2 H+ + NADH + Glycerate | cytosol | 1.2.1.3 | - | -
D-Glyceraldehyde-3-phosphate:NAD+ oxidoreductase(phosphorylating) | NAD + Phosphate + Glyceraldehyde3-phosphate <=> NADH + 1,3-Bisphospho-D-glycerate + H+ | cytosol | 1.2.1.12, 1.2.1.59 | - | -
ATP:3-phospho-D-glycerate 1-phosphotransferase | ATP + 3-Phosphoglycerate <=> ADP + 1,3-Bisphospho-D-glycerate | cytosol | 2.7.2.3 | - | -
ATP:D-glucose 6-phosphotransferase | ATP + D-Glucose => ADP + D-glucose-6-phosphate | cytosol | 2.7.1.1, 2.7.1.2 | - | -
2-Phospho-D-glycerate 2,3-phosphomutase | 2-Phospho-D-glycerate <=> 3-Phosphoglycerate | cytosol | 5.4.2.1, 5.4.2.11, 5.4.2.12 | - | -
2-Phospho-D-glycerate hydro-lyase | 2-Phospho-D-glycerate <=> H2O + Phosphoenolpyruvate | cytosol | 4.2.1.11 | - | -
pyruvate:ferredoxin 2-oxidoreductase (CoA-acetylating) | 2 Reducedferredoxin + H+ + CO2 + Acetyl-CoA <=> 2 Oxidizedferredoxin + Pyruvate + CoA | cytosol | 1.2.7.-, 1.2.7.1 | - | -
ATP:pyruvate O2-phosphotransferase | ATP + Pyruvate => ADP + Phosphoenolpyruvate + H+ | cytosol | 2.7.1.40 | - | -

Subsystem: (01) Glycolysis / Gluconeogenesis